Linoleic acid metabolism in Toxoplasma gondii ME49
Subsystem of model_Tgondii_diamond (BioSystemsUM/merlinv4_paper), a genome-scale metabolic model of Toxoplasma gondii ME49. It holds 3 reactions and 7 genes.

1. Phosphatidylcholine + H2O <=> 1-Acyl-sn-glycero-3-phosphocholine + Linoleate, EC 3.1.1.4
   H2O + Phosphatidylcholine <-> 1-Acyl-sn-glycero-3-phosphocholine + Linoleate  (inside)
   Genes: TGME49_216680 or TGME49_309210 or TGME49_254420 or TGME49_255510 or TGME49_261230

2. Linoleate + Oxygen + NADPH + H+ <=> 12(13)-EpOME + NADP+ + H2O, EC 1.14.14.1
   Oxygen + H+ + NADPH + Linoleate <-> H2O + NADP+ + 12(13)-EpOME  (inside)
   Genes: TGME49_288210 or TGME49_315770

3. Linoleate + Oxygen + NADPH + H+ <=> 9(10)-EpOME + NADP+ + H2O, EC 1.14.14.1
   Oxygen + H+ + NADPH + Linoleate <-> H2O + NADP+ + 9(10)-EpOME  (inside)
   Genes: TGME49_315770 or TGME49_288210